Organism: Bos taurus
Category: Metabolic
Propagated by homology from PW033407

## Description
A triglyceride (TG, triacylglycerol, TAG, or triacylglyceride) is an ester derived from glycerol and three fatty acids. Triglycerides are the main constituents of body fat in humans and other animals, as well as vegetable fat. They are also present in the blood to enable the bidirectional transference of adipose fat and blood glucose from the liver, and are a major component of human skin oils. (Wikipedia) De novo biosynthesis of triglycerides is also known as the phosphatidic acid pathway, and it is mainly associated with the liver and adipose tissue. All membrane-localized enzymes are coloured dark green in the image. First, dihydroxyacetone phosphate (or glycerone phosphate) from glycolysis is used by the cytosolic enzyme glycerol-3-phosphate dehydrogenase [NAD(+)] to synthesize sn-glycerol 3-phosphate. Second, the mitochondrial outer membrane enzyme glycerol-3-phosphate acyltransferase esterifies an acyl-group to the sn-1 position of sn-glycerol 3-phosphate to form 1-acyl-sn-glycerol 3-phosphate (lysophosphatidic acid or LPA). The next three steps are localized to the endoplasmic reticulum membrane. The enzyme 1-acyl-sn-glycerol-3-phosphate acyltransferase converts LPA into phosphatidic acid (1,2-diacyl-sn-glycerol 3-phosphate) by esterifying an acyl-group to the sn-2 position of the glycerol backbone. Next, magnesium-dependent phosphatidate phosphatase catalyzes the conversion of phosphatidic acid into diacylglycerol. Last, the enzyme diacylglycerol O-acyltransferase synthesizes triacylglycerol from diacylglycerol and a fatty acyl-CoA.

## Reactions among these elements
1. Dihydroxyacetone phosphate + NADH => Glycerol 3-phosphate + NAD; enzyme: Glycerol-3-phosphate dehydrogenase [NAD(+)], cytoplasmic (GPD1)
2. Tetradecanoyl-CoA  + Glycerol 3-phosphate => Coenzyme A + LysoPA(14:0/0:0); enzyme: Glycerol-3-phosphate acyltransferase (GNPAT), glycerol-3-phosphate acyltransferase
3. LysoPA(14:0/0:0) + Erucoyl-CoA => Coenzyme A + PA(14:0/22:1(13Z)); enzyme: 1-Acyl-sn-glycerol-3-phosphate acyltransferase (AGPAT1)
4. PA(14:0/22:1(13Z)) + Water => DG(14:0/22:1(13Z)/0:0) + Phosphate; enzyme: Phosphatidate phosphatase
5. DG(14:0/22:1(13Z)/0:0) + Eicosadienoyl-CoA => TG(14:0/22:1(13Z)/20:2(11Z,14Z)) + Coenzyme A; enzyme: Diacylglycerol O-acyltransferase

## Proteins
Glycerol-3-phosphate dehydrogenase [NAD(+)], cytoplasmic (GPD1, Q5EA88)

## Metabolites
Coenzyme A; DG(14:0/22:1(13Z)/0:0); Dihydroxyacetone phosphate; Eicosadienoyl-CoA; Erucoyl-CoA; Glycerol 3-phosphate; Hydrogen Ion; LysoPA(14:0/0:0); NAD; NADH; PA(14:0/22:1(13Z)); Phosphate; Tetradecanoyl-CoA ; TG(14:0/22:1(13Z)/20:2(11Z,14Z)); Water

Pathway: De Novo Triacylglycerol Biosynthesis TG(14:0/22:1(13Z)/20:2(11Z,14Z)) (PW160797)